Alanine and Aspartate Metabolism in an organism or community that the file does not name
Subsystem of SRR9205974.asm1 (Gibbons-Lab/2021_microbiome_course_data), a genome-scale metabolic model of an organism or community that the file does not name. It holds 9 reactions and 16 genes.
The model file names no subsystems; reactions are grouped by the subsystem or pathway that their identifiers have in BiGG, VMH, KEGG or MetaCyc, so a group may be only a fragment of its pathway.

- L-Alanine <-> D-Alanine in the cytosol. Alanine racemase (EC 5.1.1.1), encoded by k141_1005_2 or k141_1250_75 or k141_230_38.
- 2-Oxoglutarate + L-Alanine <-> L-Glutamate + Pyruvate in the cytosol. L-alanine transaminase (EC 2.6.1.2), encoded by k141_1330_157 or k141_1495_6 or k141_1982_365.
- 2-Oxoglutarate + L-Aspartate <-> L-Glutamate + Oxaloacetate in the cytosol. Aspartate transaminase (EC 2.6.1.1), encoded by k141_1330_157 or k141_1495_6 or k141_1982_365 or k141_2060_1 or k141_579_342.
- L-Asparagine + H2O -> L-Aspartate + Ammonium in the periplasm. L-asparaginase (EC 3.5.1.1, 3.5.1.38, 3.5.5.4), encoded by k141_136_3 or k141_579_80 or k141_83_378.
- L-Asparagine + H2O -> L-Aspartate + Ammonium in the cytosol. L-asparaginase (EC 3.5.1.1, 3.5.1.38, 3.5.5.4), encoded by k141_136_3 or k141_563_78 or k141_579_80 or k141_83_378.
- L-Aspartate + ATP + L-Glutamine + H2O -> AMP + L-Asparagine + L-Glutamate + H+ + Diphosphate in the cytosol. Asparagine synthase (glutamine-hydrolysing) (EC 6.3.5.4), encoded by k141_563_78 or k141_579_107.
- L-Aspartate + ATP + Ammonium -> AMP + L-Asparagine + H+ + Diphosphate in the cytosol. Asparagine synthetase (EC 6.3.1.1, 6.3.5.4), encoded by k141_1555_195 or k141_579_107 or k141_83_378.
- L-Aspartate + H2O + O2 -> Hydrogen peroxide + Ammonium + Oxaloacetate in the cytosol. L-aspartate oxidase (EC 1.4.3.16, 1.4.3.2), encoded by k141_1241_99.
- L-Aspartate -> Fumarate + Ammonium in the cytosol. L-aspartase (EC 4.3.1.1), encoded by k141_83_380.